Pathway: Vancomycin resistance - Bifidobacterium animalis RH
KEGG pathway banm01502
Organism: Bifidobacterium animalis RH (Prokaryotes > Bacteria > Actinomycetota > Bifidobacterium)
The steps and any description are KEGG's general ones. This genome's genes are matched to them by orthology.
Class: Human Diseases > Drug resistance: antimicrobial

Genes:
- EN10_01265: D-alanine--D-alanine ligase [K01921; EC 6.3.2.4]
- EN10_02980: alanine racemase [K01775; EC 5.1.1.1]
- EN10_06105: UDP-N-acetylmuramoyl-tripeptide--D-alanyl-D-alanine ligase [K01929; EC 6.3.2.10]
- EN10_06100: phospho-N-acetylmuramoyl-pentapeptide-transferase [K01000; EC 2.7.8.13]
- EN10_06085: UDP-diphospho-muramoylpentapeptide beta-N-acetylglucosaminyltransferase [K02563; EC 2.4.1.227]
